One subsystem of Geobacter sulfurreducens PCA (Dengtongchu/Genome-metabolic-model), a genome-scale metabolic model of Geobacter sulfurreducens PCA: 6 reactions and 8 genes.
The model file names no subsystems; reactions are grouped by the subsystem or pathway that their identifiers have in BiGG, VMH, KEGG or MetaCyc, so a group may be only a fragment of its pathway.

- Trans-2-Methylbut-2-enoyl-CoA + H2O -> (S)-3-Hydroxy-2-methylbutyryl-CoA in the cytosol. 2 Methylprop 2 enoyl CoA  2 Methylbut 2 enoyl CoA (EC 4.2.1.17), encoded by AAR34753_1. Rhea 31119, 31120; KEGG R04204; MetaNetX MNXR97894.
- (S)-3-Hydroxy-2-methylbutyryl-CoA + Nicotinamide adenine dinucleotide <-> 2-Methyl-3-acetoacetyl-CoA + H+ + Nicotinamide adenine dinucleotide - reduced in the cytosol. 3 hydroxyacyl CoA dehydrogenase  2 Methylacetoacetyl CoA (EC 1.1.1.178, 1.1.1.35), encoded by AAR34132_1. Rhea 13281, 13282; KEGG R04203; MetaNetX MNXR100550.
- 2-Methyl-3-acetoacetyl-CoA + Coenzyme A -> Acetyl-CoA + Propanoyl-CoA in the cytosol. 2-Methylacetyl-CoA thiolase (EC 2.3.1.16, 2.3.1.9), no gene assigned. Rhea 30719, 30720; KEGG R00927; MetaNetX MNXR95195.
- 4-Methyl-2-oxopentanoate + Coenzyme A + Nicotinamide adenine dinucleotide <-> CO2 + Isovaleryl-CoA + Nicotinamide adenine dinucleotide - reduced in the cytosol. 2-oxoisovalerate dehydrogenase (acylating; 4-methyl-2-oxopentaoate) (EC 1.2.1.25), encoded by AAR34691_1 or (AAR35819_1 and AAR36026_1 and AAR36027_1 and AAR36028_1) or (AAR35961_1 and AAR36026_1 and AAR36027_1 and AAR36028_1). Rhea 25177, 25178; KEGG R01651; MetaNetX MNXR102172.
- 3-Methyl-2-oxobutanoate + Coenzyme A + Nicotinamide adenine dinucleotide -> CO2 + Isobutyryl-CoA + Nicotinamide adenine dinucleotide - reduced in the cytosol. 2-oxoisovalerate dehydrogenase (acylating; 3-methyl-2-oxobutanoate) (EC 1.2.1.25), encoded by AAR34691_1 or (AAR35819_1 and AAR36026_1 and AAR36027_1 and AAR36028_1) or (AAR35961_1 and AAR36026_1 and AAR36027_1 and AAR36028_1). Rhea 13997, 13998; KEGG R01210; MetaNetX MNXR102173.
- (S)-3-Methyl-2-oxopentanoate + Coenzyme A + Nicotinamide adenine dinucleotide -> 2-Methylbutanoyl-CoA + CO2 + Nicotinamide adenine dinucleotide - reduced in the cytosol. 2-oxoisovalerate dehydrogenase (acylating; 3-methyl-2-oxopentanoate) (EC 1.2.1.25), encoded by AAR34691_1 or (AAR35819_1 and AAR36026_1 and AAR36027_1 and AAR36028_1) or (AAR35961_1 and AAR36026_1 and AAR36027_1 and AAR36028_1). Rhea 30907, 30908; MetaNetX MNXR102174.

Genes: AAR34753_1, AAR34132_1, AAR34691_1, AAR35819_1, AAR36026_1, AAR36027_1, AAR36028_1, AAR35961_1

Subsystem: Valine, leucine and isoleucine degradation